Organism: Mus musculus
Category: Metabolite Pathway / Metabolic

Description
A triglyceride (TG, triacylglycerol, TAG, or triacylglyceride) is an ester derived from glycerol and three fatty acids. Triglycerides are the main constituents of body fat in humans and other animals, as well as vegetable fat. They are also present in the blood to enable the bidirectional transference of adipose fat and blood glucose from the liver, and are a major component of human skin oils (Wikipedia). De novo biosynthesis of triglycerides is also known as the phosphatidic acid pathway, and it is mainly associated with the liver and adipose tissue. All membrane-localized enzymes are coloured dark green in the image. First, dihydroxyacetone phosphate (or glycerone phosphate) from glycolysis is used by the cytosolic enzyme glycerol-3-phosphate dehydrogenase [NAD(+)] to synthesize sn-glycerol 3-phosphate. Second, the mitochondrial outer membrane enzyme glycerol-3-phosphate acyltransferase esterifies an acyl-group to the sn-1 position of sn-glycerol 3-phosphate to form 1-acyl-sn-glycerol 3-phosphate (lysophosphatidic acid or LPA). The next three steps are localized to the endoplasmic reticulum membrane. The enzyme 1-acyl-sn-glycerol-3-phosphate acyltransferase converts LPA into phosphatidic acid (1,2-diacyl-sn-glycerol 3-phosphate) by esterifying an acyl-group to the sn-2 position of the glycerol backbone. Next, magnesium-dependent phosphatidate phosphatase catalyzes the conversion of phosphatidic acid into diacylglycerol. Last, the enzyme diacylglycerol O-acyltransferase synthesizes triacylglycerol from diacylglycerol and a fatty acyl-CoA.

Reactions
1. NADH + Dihydroxyacetone phosphate + Hydrogen Ion => NAD + Glycerol 3-phosphate; catalysed by Glycerol-3-phosphate dehydrogenase [NAD(+)], cytoplasmic (Gpd1)
2. Oleoyl-CoA + Glycerol 3-phosphate => Coenzyme A + LPA(18:1(9Z)/0:0); catalysed by Glycerol-3-phosphate acyltransferase 1, mitochondrial (Gpam)
3. Transport: LPA(18:1(9Z)/0:0) [Mitochondrial Outer Membrane] => LPA(18:1(9Z)/0:0) [Endoplasmic Reticulum Membrane]
4. LPA(18:1(9Z)/0:0) + Docosanoyl-CoA => Coenzyme A + PA(18:1(9Z)/22:0); catalysed by 1-acyl-sn-glycerol-3-phosphate acyltransferase beta (Agpat2)
5. Water + PA(18:1(9Z)/22:0) => DG(18:1(9Z)/22:0/0:0) + Phosphate; catalysed by Phosphatidate phosphatase LPIN1 (Lpin1)
6. Docosanoyl-CoA + DG(18:1(9Z)/22:0/0:0) => Coenzyme A + TG(18:1(9Z)/22:0/22:0); catalysed by Diacylglycerol O-acyltransferase 1 (Dgat1)

Linked pathways
Glycolysis via Dihydroxyacetone phosphate

Proteins
Diacylglycerol O-acyltransferase 1 (Dgat1, Q9Z2A7); Glycerol-3-phosphate acyltransferase 1, mitochondrial (Gpam, Q61586); Phosphatidate phosphatase LPIN1 (Lpin1, Q91ZP3); 1-acyl-sn-glycerol-3-phosphate acyltransferase beta (Agpat2, Q8K3K7); Glycerol-3-phosphate dehydrogenase [NAD(+)], cytoplasmic (Gpd1, P13707)

Metabolites
Coenzyme A; DG(18:1(9Z)/22:0/0:0); Dihydroxyacetone phosphate; Docosanoyl-CoA; Glycerol 3-phosphate; Hydrogen Ion; LPA(18:1(9Z)/0:0); NAD; NADH; Oleoyl-CoA; PA(18:1(9Z)/22:0); Phosphate; TG(18:1(9Z)/22:0/22:0); Water

References
PMID 8944226, PMID 3027100, PMID 3755721, PMID 3015943, PMID 11792863, PMID 11138012, PMID 16141072

Pathway: De Novo Triacylglycerol Biosynthesis TG(18:1(9Z)/22:0/22:0) (SMP0066581, PW067591)